iEint (maureencarey/paradigm), a genome-scale metabolic model of an organism or community that the file does not name: subsystems with one or two reactions
The model file names no subsystems; reactions are grouped by the subsystem or pathway that their identifiers have in BiGG, VMH, KEGG or MetaCyc, so a group may be only a fragment of its pathway.

Biomass and maintenance functions
1. Nucleoside-triphosphatase (ATP) (NTP1), EC 3.6.3.3, 3.6.3.38, 3.6.3.28, 3.6.3.21, 3.6.3.32, 3.6.3.34, 3.6.3.31, 3.6.3.20, 3.6.3.47, 3.6.3.41, 3.6.4.3, 3.6.4.7, 3.6.3.51, 3.6.4.1, 3.6.4.11, 3.6.3.6, 3.6.3.26, 3.6.3.7, 3.6.3.4, 3.6.3.49, 3.6.4.6, 3.6.4.9, 3.6.3.11, 3.6.1.3, 3.6.3.22, 3.6.3.5, 3.6.3.29, 3.6.3.18, 3.6.3.42, 3.6.3.17, 3.6.3.44, 3.6.3.19, 3.6.3.2, 3.6.3.25, 3.6.3.14, 3.6.4.8, 3.6.3.43, 3.6.3.30, 3.6.3.23, 3.6.3.8, 3.6.3.37, 3.6.3.15, 3.6.3.48, 3.6.3.36, 3.6.3.12, 3.6.4.4, 3.6.3.27, 3.6.3.24, 3.6.3.52, 3.6.3.1, 3.6.4.5, 3.6.3.54, 3.6.3.39, 3.6.1.8, 3.6.4.13, 3.6.3.10, 3.6.3.16, 3.6.1.15, 3.6.1.5, 3.6.4.2, 3.6.3.33, 3.6.3.50, 3.6.3.35, 3.6.4.12, 3.6.3.9, 3.6.3.40, 3.6.4.10, 3.6.3.53, 3.6.3.46
   ATP + H2O -> ADP + H+ + Phosphate  (cytoplasm)
2. ATP maintenance requirement (ATPM), EC 3.6.3.3, 3.6.3.38, 3.6.3.28, 3.6.3.21, 3.6.3.32, 3.6.3.34, 3.6.3.31, 3.6.3.20, 3.6.3.47, 3.6.3.41, 3.6.4.3, 3.6.4.7, 3.6.3.51, 3.6.4.1, 3.6.4.11, 3.6.3.6, 3.6.3.26, 3.6.3.7, 3.6.3.4, 3.6.3.49, 3.6.4.6, 3.6.4.9, 3.6.3.11, 3.6.1.3, 3.6.3.22, 3.6.3.5, 3.6.3.29, 3.6.3.18, 3.6.3.42, 3.6.3.17, 3.6.3.44, 3.6.3.19, 3.6.3.2, 3.6.3.25, 3.6.3.14, 3.6.4.8, 3.6.3.43, 3.6.3.30, 3.6.3.23, 3.6.3.8, 3.6.3.37, 3.6.3.15, 3.6.3.48, 3.6.3.36, 3.6.3.12, 3.6.4.4, 3.6.3.27, 3.6.3.24, 3.6.3.52, 3.6.3.1, 3.6.4.5, 3.6.3.54, 3.6.3.39, 3.6.1.8, 3.6.4.13, 3.6.3.10, 3.6.3.16, 3.6.1.15, 3.6.1.5, 3.6.4.2, 3.6.3.33, 3.6.3.50, 3.6.3.35, 3.6.4.12, 3.6.3.9, 3.6.3.40, 3.6.4.10, 3.6.3.53, 3.6.3.46
   ATP + H2O -> ADP + H+ + Phosphate  (cytoplasm)
   Genes: Eint_020020 or Eint_050040 or Eint_110390 or Eint_110710

Folate Metabolism
1. Tetrahydrofolate aminomethyltransferase (THFAT), EC 2.1.2.10
   H2O + 5,10-Methenyltetrahydrofolate -> 5-Formyltetrahydrofolate + H+  (cytoplasm)
2. Folate reductase (FOLR2), EC 1.5.1.3
   Folate + NADPH -> 7,8-Dihydrofolate + NADP+  (cytoplasm)

Aminosugars metabolism
1. N acetylglucosamine 6 phosphate synthase (ACGAM6PS), EC 2.3.1.4
   Acetyl-CoA + D-Glucosamine 6-phosphate -> N-Acetyl-D-glucosamine 6-phosphate + CoA + H+  (cytoplasm)
2. Phosphoacetylglucosamine mutase (ACGAMPM), EC 5.4.2.3
   N-Acetyl-D-glucosamine 6-phosphate -> N-Acetyl-D-glucosamine 1-phosphate  (cytoplasm)

Teichoic acid biosynthesis
1. Glycerol-3-phosphate cytidylyltransferase (G3PCT), EC 2.7.7.39
   CTP + Glycerol 3-phosphate + H+ -> CDPglycerol + Diphosphate  (cytoplasm)

Gluconeogenesis
1. Pyruvate dehydrogenase (lipoamide) (PDHa), EC 1.2.4.1
   H+ + Lipoamide + Pyruvate -> S-Acetyldihydrolipoamide + CO2  (cytoplasm)

ATP-driven transport
1. L-arginine transport via ABC system (ARGabc), EC 3.6.3.21
   L-Arginine [extracellular] + ATP [cytoplasm] + H2O [cytoplasm] -> ADP [cytoplasm] + L-Arginine [cytoplasm] + H+ [cytoplasm] + Phosphate [cytoplasm]

Drug metabolism - other enzymes
1. Cytochrome P-450 reductase, cytosol (CYTP450R), EC 1.6.2.4
   Oxidized flavoprotein (cytochrome P-450) + H+ + NADPH -> Reduced flavoprotein (cytochrome P-450) + NADP+  (cytoplasm)

Benzoate degradation
1. 3-oxoadipyl-CoA thiolase (3OXCOAT), EC 2.3.1.16, 2.3.1.174
   CoA + 3-Oxoadipyl-CoA -> Acetyl-CoA + Succinyl-CoA  (cytoplasm)

Alanine and Aspartate Metabolism
1. Asparagine synthase (glutamine-hydrolysing) (ASNS1), EC 6.3.5.4
   L-Aspartate + ATP + L-Glutamine + H2O -> AMP + L-Asparagine + L-Glutamate + H+ + Diphosphate  (cytoplasm)
2. Asparagine synthetase (ASNS2), EC 6.3.1.1, 6.3.5.4
   L-Aspartate + ATP + Ammonium -> AMP + L-Asparagine + H+ + Diphosphate  (cytoplasm)

Tyrosine, Tryptophan, and Phenylalanine Metabolism
1. 3-dehydroquinate dehydratase, irreversible (DHQTi), EC 4.2.1.10
   3-Dehydroquinate -> 3-Dehydroshikimate + H2O  (cytoplasm)
2. Anthranilate phosphoribosyltransferase (ANPRT), EC 2.4.2.18
   Anthranilate + 5-Phospho-alpha-D-ribose 1-diphosphate -> Diphosphate + N-(5-Phospho-D-ribosyl)anthranilate  (cytoplasm)
   Genes: Eint_011180

ROS Detoxification
1. Superoxide dismutase (SPODM), EC 1.15.1.1
   2 H+ + 2 Superoxide anion -> Hydrogen peroxide + O2  (cytoplasm)

Cofactor and Prosthetic Group Metabolism
1. Hydrogen peroxide reductase (thioredoxin) (THIORDXi), EC 1.11.1.16, 1.11.1.15
   Hydrogen peroxide + Reduced thioredoxin -> 2 H2O + Oxidized thioredoxin  (cytoplasm)

Pentose and glucuronate interconversions
1. Arabinose reductase (ARABR), EC 1.1.1.2, 1.1.1.21
   L-Arabinose + H+ + NADPH -> L Arabinitol + NADP+  (cytoplasm)
2. UDP-glucuronate glucuronohydrolase (UDPGNP), EC 2.4.1.17
   H2O + UDP-D-glucuronate -> D-Glucuronate + H+ + UDP  (cytoplasm)
   Genes: Eint_021420

Riboflavin metabolism
1. 2 5 diamino 6 ribitylamino 4 3H  pyrimidinone 5  phosphate deaminase (DRTPPD)
   2 5 diamino 6 ribitylamino 4 3H pyrimidinone 5 phosphate + H2O + H+ -> 5-Amino-6-(5'-phosphoribitylamino)uracil + Ammonium  (cytoplasm)

Fatty acid biosynthesis
1. Fatty acid  CoA ligase  octadecynoate (FACOAL182)
   ATP + CoA + Octadecadienoate n C182 -> AMP + Octadecynoyl CoA n C182CoA + Diphosphate  (cytoplasm)
2. KATp (KATpc), EC 2.3.1.16
   3-Oxoacyl-CoA + CoA -> Acetyl-CoA + Acyl-CoA  (cytoplasm)

Cholesterol metabolism
1. Farnesyltranstransferase (FRTT), EC 2.5.1.29
   Farnesyl diphosphate + Isopentenyl diphosphate -> Geranylgeranyl diphosphate + Diphosphate  (cytoplasm)
2. Hydroxymethylglutaryl CoA synthase (HMGCOAS), EC 2.3.3.10
   CoA + H+ + Hydroxymethylglutaryl CoA C27H39N7O20P3S -> Acetoacetyl-CoA + Acetyl-CoA + H2O  (cytoplasm)

Xylose Metabolism
1. Xylose reductase (XYLR), EC 1.1.1.21, 1.1.1.307
   H+ + NADPH + D-Xylose -> NADP+ + Xylitol  (cytoplasm)

ORN transport
1. Ornithine transport via ABC system (ORNabc), EC 3.6.3.21
   ATP [cytoplasm] + H2O [cytoplasm] + Ornithine [extracellular] -> ADP [cytoplasm] + H+ [cytoplasm] + Ornithine [cytoplasm] + Phosphate [cytoplasm]

Membrane Metabolism
1. GMT1
   (E,E,E,E,E,E,E,Z,Z) decaprenyl phosphate + GDP-D-mannose -> (E,E,E,E,E,E,E,Z,Z) decaprenyl mannose phosphate + GDP  (cytoplasm)
2. GMT2
   3 GDP-D-mannose + Hexa arabinofuranoside -> 3 GDP + 3 H+ + Mannose capped hexa arabinofuranoside  (cytoplasm)

Pyrimidine metabolism
1. Nucleoside-triphosphatase (UTP) (NTP7), EC 3.1.3.2, 3.6.1.5, 3.6.1.39, 3.6.1.15
   H2O + UTP -> H+ + Phosphate + UDP  (cytoplasm)
2. DTDP phosphohydrolase (DTPH), EC 3.6.1.5
   DTDP + H2O -> DTMP + H+ + Phosphate  (cytoplasm)

tRNA Metabolism
1. Aspartyl-tRNA synthetase (Asn) (ASPTRS_Asn), EC 6.1.1.23, 6.1.1.12
   L-Aspartate + ATP + TRNA Asn -> AMP + L-Aspartyl-tRNA(Asn) + Diphosphate  (cytoplasm)

Amino sugar and nucleotide sugar metabolism
1. L-glutamine:D-fructose-6-phosphate isomerase (deaminating) (GF6PTA_1), EC 2.6.1.16
   Beta-D-Fructose 6-phosphate + L-Glutamine -> D-Glucosamine 6-phosphate + L-Glutamate  (cytoplasm)

Phosphate and sulfur
1. Sulfite reductase  NADPH2 (SULR_1), EC 1.8.1.2
   3 H2O + Hydrogen sulfide + 3 NADP+ -> 4 H+ + 3 NADPH + Sulfite  (cytoplasm)

Methionine Metabolism
1. Diphthine synthase (DIPS), EC 2.1.1.98
   S-Adenosyl-L-methionine + 2 3 Carboxy 3 aminopropyl L histidine -> S-Adenosyl-L-homocysteine + 2 3 Carboxy 3 methylammonio propyl L histidine + H+  (cytoplasm)

Other Amino Acid Metabolism
1. Glycylpeptide N tetradecanoyltransferase (GLPT), EC 2.3.1.97
   Glycylpeptide + Tetradecanoyl-CoA (n-C14:0CoA) -> CoA + N Tetradecanoylglycylpeptide  (cytoplasm)

Phospholipid Metabolism
1. Phospholipase B  phosphatidylcholine   yeast specific (PLBPC_SC)
   H2O + 0.005 Phosphatidylcholine yeast specific -> 0.02 Decanoate (n-C10:0) + 0.06 Dodecanoate (n-C12:0) + 0.5 Sn-Glycero-3-phosphocholine + H+ + 0.27 Hexadecanoate (n-C16:0) + 0.17 Hexadecenoate (n-C16:1) + 0.05 Octadecanoate (n-C18:0) + 0.24 Octadecenoate (n-C18:1) + 0.09 Octadecadienoate n C182 + 0.1 Tetradecanoate (n-C14:0)  (cytoplasm)
2. Phospholipase D  yeast specific (PLD_SC)
   H2O + 0.01 Phosphatidylcholine yeast specific -> Choline + H+ + 0.01 Phosphatidate yeast specific  (cytoplasm)

Quinone Biosynthesis
1. HBZOPT6
   4-Hydroxybenzoate + All-trans-Octaprenyl diphosphate (5 repeating units) -> 3 Hexaprenyl 4 hydroxybenzoate + Diphosphate  (cytoplasm)
2. OHPHM6n (OHPHM6nc)
   2-Octaprenyl-6-hydroxyphenol (5 repeating units) + S-Adenosyl-L-methionine -> 2-Octaprenyl-6-methoxyphenol (5 repeating units) + S-Adenosyl-L-homocysteine + H+  (cytoplasm)

Nitrite metabolism
1. NTRARz
   Nitrate + Reduced thioredoxin -> H2O + Nitrite + Oxidized thioredoxin  (cytoplasm)

One carbon pool by folate
1. Folate reductase (FOLR2_1), EC 1.5.1.3
   Folate + H+ + NADPH -> 7,8-Dihydrofolate + NADP+  (cytoplasm)
2. Dihydrofolate reductase (NAD+) (DHFR2i), EC 1.5.1.3
   7,8-Dihydrofolate + H+ + NADH -> NAD+ + 5,6,7,8-Tetrahydrofolate  (cytoplasm)

Arginine and proline metabolism
1. Aminopeptidase (pro-gly) (AMPTASEPG)
   H2O + L-Prolinylglycine -> Glycine + L-Proline  (cytoplasm)
2. Deoxyhypusine synthase  cytosolicmitochondrial (DXHPScmc)
   H2O + Ubiquinone 6 + Spermidine -> 1 3 Diaminopropane + 4-Aminobutanal + Ubiquinol 6  (cytoplasm)

Anaplerotic Reactions
1. Inorganic diphosphatase (PPA), EC 3.6.1.1
   H2O + Diphosphate -> H+ + 2 Phosphate  (cytoplasm)
2. Malic enzyme (NADP) (ME2), EC 1.1.1.40
   L-Malate + NADP+ -> CO2 + NADPH + Pyruvate  (cytoplasm)

Lipid Metabolism
1. 3-Methyl-2-oxopentanoate:lipoamide oxidoreductase(decarboxylating and acceptor-2-methylpropanoylating) (3M2OPLOXRD), EC 1.2.4.4
   (S)-3-Methyl-2-oxopentanoate + H+ + Lipoamide -> S-(2-Methylbutanoyl)-dihydrolipoamide + CO2  (cytoplasm)

Translation
1. Pseudouridylate synthase (PSUDS)
   2 H+ + Alpha-D-Ribose 5-phosphate + Uracil -> H2O + Pseudouridine 5 phosphate C9H11N2O9P  (cytoplasm)

Central Metabolism
1. Glycerol-3-phosphate dehydrogenase (FAD) (G3PD), EC 1.1.5.3, 1.1.99.5
   FAD + Glycerol 3-phosphate -> Dihydroxyacetone phosphate + FADH2  (cytoplasm)

N-Glycan biosynthesis
1. Dolichyl-phosphate beta-D-mannosyltransferase (DOLPMT)
   Dolichol phosphate C15H27O4P + GDP-D-mannose -> Dolichyl phosphate D mannose + GDP  (cytoplasm)

Alternate Carbon, Butanediol Metabolism
1. Acetoin dehydrogenase (ACTD2)
   R Acetoin + CoA + NAD+ -> Acetaldehyde + Acetyl-CoA + H+ + NADH  (cytoplasm)

Porphyrin and chlorophyll metabolism
1. Fe(II):oxygen oxidoreductase Porphyrin and chlorophyll metabolism EC:1.16.3.1 (r0016)
   4 Fe2+ + 4 H+ + O2 -> 4 Iron (Fe3+) + 2 H2O  (extracellular)
   Genes: Eint_011240 or Eint_061340
2. Heme O monooxygenase  mitochondrial (HEMEOMOmc)
   Heme O C49H56FeN4O5 + NADH + O2 -> H2O + Heme A C49H55FeN4O6 + NAD+  (cytoplasm)

Vitamins and Cofactor Biosynthesis
1. Acyl Carrier Protein Synthase (ACPS), EC 3.6.1.-
   CoA + H2O -> 2 H+ + Pantetheine 4'-phosphate + Adenosine 3',5'-bisphosphate  (cytoplasm)
   Genes: Eint_031370 or Eint_090460 or Eint_100580 or Eint_100930

NAD Metabolism
1. 5'-nucleotidase (NT5C), EC 3.1.3.5, 3.1.3.-
   H2O + Nicotinate D-ribonucleotide -> Nicotinate D-ribonucleoside + Phosphate  (cytoplasm)
   Genes: Eint_040950

Aromatic Acid Breakdown
1. Phenylacetyl CoA thioesterase (PHACTE), EC 3.1.2.-, 3.1.2.23, 3.1.2.20
   H2O + Phenylacetyl-CoA -> CoA + Phenylacetic acid  (cytoplasm)
   Genes: Eint_051580

TETRAHYDROBIOPTERIN METABOLISM
1. GTP 7,8-8,9-dihydrolase Folate biosynthesis EC:3.5.4.16 (r0777)
   2,5-Diaminopyrimidine nucleoside triphosphate + 4 H+ -> 2,5-Diamino-6-(5-triphosphoryl-3,4-trihydroxy-2-oxopentyl)- amino-4-oxopyrimidine  (cytoplasm)
   Genes: Eint_070030

Urea cycle/amino group metabolism
1. HCO3 equilibration reaction, extracellular (HCO3Ee), EC 4.2.1.1
   CO2 + H2O -> H+ + Bicarbonate  (extracellular)
   Genes: Eint_100550

Butanoate metabolism
1. HCO3 equilibration reaction (HCO3E), EC 4.2.1.1
   CO2 + H2O -> H+ + Bicarbonate  (cytoplasm)
   Genes: Eint_100550

Pyruvate metabolism;Glyoxylate metabolism
1. (FeFe)-hydrogenase, cytoplasm (HYDA), EC 1.12.7.2, 1.12.99.-
   2 Reduced ferredoxin -> 2 Oxidized ferredoxin + Hydrogen + 2 H+  (cytoplasm)

Redox Metabolism
1. CYTBD2
   2 H+ [cytoplasm] + Menaquinol 8 [cytoplasm] + 0.5 O2 [cytoplasm] -> H2O [cytoplasm] + 2 H+ [extracellular] + Menaquinone 8 [cytoplasm]

Glycolysis/Gluconeogensis/Butanoate metabolism
1. Acetolactate synthase (step 1) (ACLSa)
   H+ + Pyruvate + Thiamine diphosphate -> 2-(alpha-Hydroxyethyl)thiamine diphosphate + CO2  (cytoplasm)

Amino acids and related molecules
1. Gamma glutamyltransferase (GGTAe2), EC 3.4.19.13
   Reduced glutathione + H2O -> Cys Gly + L-Glutamate  (extracellular)

Phenylalanine, tyrosine and tryptophan biosynthesis
1. N-(5-Phospho-D-ribosyl)anthranilate:pyrophosphate phosphoribosyl-transferase (ANTPPTc), EC 2.4.2.18
   Anthranilate + 5-Phospho-alpha-D-ribose 1-diphosphate -> H+ + Diphosphate + N-(5-Phospho-D-ribosyl)anthranilate  (cytoplasm)
   Genes: Eint_011180

Starch metabolism
1. Glucose-1-phosphate adenylyltransferase (chloroplast) (GLPThic), EC 2.7.7.27
   ATP + D-Glucose 1-phosphate -> ADPglucose + Diphosphate  (cytoplasm)
   Genes: Eint_051420 or Eint_100650

Lysine metabolism
1. Saccharopine dehydrogenase (NAD, L-glutamate forming), mitochondrial (SACCD4mc), EC 1.5.1.10, 1.5.1.9
   H2O + NADP+ + L Saccharopine -> L 2 Aminoadipate 6 semialdehyde + L-Glutamate + H+ + NADPH  (cytoplasm)
   Genes: Eint_101440

Glycolysis / Gluconeogenesis;Alanine and aspartate metabolism
1. Pyruvate dehydrogenase (lipoamide), chloroplast irreversible (PDHam2hic), EC 1.2.4.1
   2-(alpha-Hydroxyethyl)thiamine diphosphate + Lipoamide -> S-Acetyldihydrolipoamide + Thiamine diphosphate  (cytoplasm)

Biosynthesis of steroids
1. Geranyl pyrophosphate synthase, chloroplast (GPPShc), EC 2.5.1.1
   Dimethylallyl diphosphate + Isopentenyl diphosphate -> Geranyl diphosphate + H+ + Diphosphate  (cytoplasm)
   Genes: Eint_111710

Carbon fixation
1. Sedoheptulose 1,7-bisphosphate D-glyceraldehyde-3-phosphate-lyase (FBA3hic), EC 4.1.2.13
   Dihydroxyacetone phosphate + D-Erythrose 4-phosphate -> Sedoheptulose 1,7-bisphosphate  (cytoplasm)
2. Carbonate dehydratase (HCO3 equilibration reaction), irreversible, chloroplast (HCO3Ehic), EC 4.2.1.1
   H+ + Bicarbonate -> CO2 + H2O  (cytoplasm)
   Genes: Eint_100550

Pentose phosphate pathway;Carbon fixation
1. Transketolase 2 (TKT2hc), EC 2.2.1.1
   D-Erythrose 4-phosphate + D-Xylulose 5-phosphate -> Beta-D-Fructose 6-phosphate + Glyceraldehyde 3-phosphate  (cytoplasm)

Glycine, serine and threonine metabolism;Lysine biosynthesis
1. Aspartate-semialdehyde dehydrogenase (ASADHc), EC 1.2.1.11
   4-Phospho-L-aspartate + H+ + NADPH -> L-Aspartate 4-semialdehyde + NADP+ + Phosphate  (cytoplasm)

Valine, leucine and isoleucine biosynthesis
1. Ketol-acid reductoisomerase,  3-Hydroxy-3-methyl-2-oxobutanoic acid forming (KARI_3hmoac), EC 5.4.99.3, 1.1.1.86
   (S)-2-Acetolactate -> 3-Hydroxy-3-methyl-2-oxobutanoic acid  (cytoplasm)
2. Ketol-acid reductoisomerase, (R)-2,3-Dihydroxy-3-methylbutanoate forming (KARI_23dhmbc), EC 1.1.1.86
   3-Hydroxy-3-methyl-2-oxobutanoic acid + H+ + NADPH -> (R)-2,3-Dihydroxy-3-methylbutanoate + NADP+  (cytoplasm)

Alternate Carbon and Nitrogen source, Dipeptide Metabolism
1. Hydrolysis of Leucylleucine in the small intestine for cellular uptake (LEULEULAPc), EC 3.4.13
   H2O + Leucylleucine -> 2 L-Leucine  (cytoplasm)

GlycolysisGluconeogenesis
1. Glucokinase (GLUK), EC 2.7.1.2
   ATP + D-Glucose -> ADP + Beta D glucose 6 phosphate + H+  (cytoplasm)

Fatty acid synthesis
1. B-ketoacyl synthetase (octadecanoate) (KAS13), EC 2.3.1.41
   Acetyl-CoA + 23 H+ + 8 Malonyl CoA + 16 NADPH -> 8 CO2 + 9 CoA + 7 H2O + 16 NADP+ + Octadecanoate (n-C18:0)  (cytoplasm)

R Group Synthesis
1. R group coenzyme a ligase (ARTCOAL1)
   Rtotal c + CoA -> Rtotalcoa c  (cytoplasm)
2. R group to palmitate conversion (ARTPLM1)
   Rtotalcoa c -> Palmitoyl-CoA (n-C16:0CoA)  (cytoplasm)

Transport, nucleus
1. UDP-glucose ABC transporter, nuclear (UDPGtnic)
   ATP + H2O -> ADP + H+ + Phosphate + UDPglucose  (cytoplasm)

Vitamin B6 metabolism
1. Pyridoxamine-pyruvic transaminase (PDYXPT_c)
   Pyridoxamine + Pyruvate -> L-Alanine + Pyridoxal  (cytoplasm)

Glucan Metabolism
1. Glucan hydrolysis by beta-1,4- and beta-1,3 glucosidase (GLS2e)
   Beta-1,3/1,4-glucan (Barley, n=1500, Glc beta1->3,4 Glc) + 249 H2O -> 250 Beta-1,3/1,4-glucan (Barley, n=6, Glc beta1->3,4 Glc)  (extracellular)
2. Glucan hydrolysis by beta-1,4- and beta-1,3 glucosidase (GLS2)
   Beta-1,3/1,4-glucan (Barley, n=6, Glc beta1->3,4 Glc) + 5 H2O -> 6 D-Glucose  (cytoplasm)

Glyoxylate Metabolism
1. Glyoxalate carboligase (GLXCL), EC 4.1.1.47
   2 Glyoxylate + H+ -> 2-Hydroxy-3-oxopropanoate + CO2  (cytoplasm)
2. Glycerate kinase (GLYCK), EC 2.7.1.31
   ATP + (R)-Glycerate -> 3-Phospho-D-glycerate + ADP + H+  (cytoplasm)

Nitrogen metabolism
1. Ureidoglycolate hydrolase (UGLYCH), EC 3.5.3.19, 3.5.1.116
   H2O + 2 H+ + (-)-Ureidoglycolate -> CO2 + Glyoxylate + 2 Ammonium  (cytoplasm)

Inositol Metabolism
1. Methylmalonate-semialdehyde dehydrogenase (malonic semialdehyde) (MMSAD3), EC 1.2.1.18, 1.2.1.27
   CoA + Malonate semialdehyde + NAD+ -> Acetyl-CoA + CO2 + NADH  (cytoplasm)

Nucleotides and nucleic acids
1. Uricase (URIC), EC 1.7.3.3
   2 H2O + O2 + Urate -> Allantoin + CO2 + Hydrogen peroxide  (cytoplasm)

Transport, mitochondria
1. Deoxynucleotide carrier (dgtp), mitochondrial (DGTPtmc)
   -> DGDP + DGTP + H+  (cytoplasm)

Pyridoxine Metabolism
1. Pyridoxal oxidase (PYDXO), EC 1.4.3.5
   2 H2O + Ammonium + 0.5 O2 + Pyridoxal -> 2 Hydrogen peroxide + Pyridoxamine  (cytoplasm)

Amino Acid Metabolism
1. Phosphoserine:homoserine phosphotransferase (STPT1)
   L-Homoserine + O-Phospho-L-serine -> O-Phospho-L-homoserine + L-Serine  (cytoplasm)

Citric Acid Cycle
1. Fumarase (FUM), EC 4.2.1.2
   Fumarate + H2O -> L-Malate  (cytoplasm)